One subsystem of EMBL GEMs Terriglobus roseus DSM 18391, a genome-scale metabolic model of Terriglobus roseus DSM 18391: 108 reactions and 102 genes.
The model file names no subsystems; reactions are grouped by the subsystem or pathway that their identifiers have in BiGG, VMH, KEGG or MetaCyc, so a group may be only a fragment of its pathway.

1. 4-amino-4-deoxychorismate synthase, EC 2.6.1.85
   Chorismate + L-Glutamine → 4-amino-4-deoxychorismate + L-Glutamate  (cytosol)
   Genes: WP_014786163.1

2. 4-aminobenzoate synthase, EC 4.1.3.38
   4-amino-4-deoxychorismate → 4-Aminobenzoate + H+ + Pyruvate  (cytosol)
   Genes: WP_014784047.1 or WP_014786163.1

3. Dihydropteroate synthase, EC 2.5.1.15
   4-Aminobenzoate + 6-hydroxymethyl-dihydropterin pyrophosphate → Dihydropteroate + Diphosphate  (cytosol)
   Genes: WP_014784485.1

4. Dihydrofolate synthase, EC 6.3.2.17
   ATP + Dihydropteroate + L-Glutamate → ADP + 7,8-Dihydrofolate + H+ + Phosphate  (cytosol)
   Genes: WP_014784485.1 or WP_014787829.1

5. Dihydrofolate reductase, EC 1.5.1.3
   7,8-Dihydrofolate + H+ + NADPH ⇌ NADP+ + 5,6,7,8-Tetrahydrofolate  (cytosol)

6. 1-deoxy-D-xylulose 5-phosphate synthase, EC 2.2.1.7
   Glyceraldehyde 3-phosphate + H+ + Pyruvate → CO2 + 1-deoxy-D-xylulose 5-phosphate  (cytosol)
   Genes: WP_014786936.1

7. 1-deoxy-D-xylulose reductoisomerase, EC 1.1.1.267
   1-deoxy-D-xylulose 5-phosphate + H+ + NADPH → 2-C-methyl-D-erythritol 4-phosphate + NADP+  (cytosol)
   Genes: WP_014784817.1

8. 2-C-methyl-D-erythritol 4-phosphate cytidylyltransferase, EC 2.7.7.60
   2-C-methyl-D-erythritol 4-phosphate + CTP + H+ → 4-(cytidine 5'-diphospho)-2-C-methyl-D-erythritol + Diphosphate  (cytosol)
   Genes: WP_014784638.1

9. 4-(cytidine 5'-diphospho)-2-C-methyl-D-erythritol kinase, EC 2.7.1.148
   4-(cytidine 5'-diphospho)-2-C-methyl-D-erythritol + ATP → 2-phospho-4-(cytidine 5'-diphospho)-2-C-methyl-D-erythritol + ADP + H+  (cytosol)
   Genes: WP_014784445.1

10. 2-C-methyl-D-erythritol 2,4-cyclodiphosphate synthase, EC 4.6.1.12
   2-phospho-4-(cytidine 5'-diphospho)-2-C-methyl-D-erythritol → 2-C-methyl-D-erythritol 2,4-cyclodiphosphate + CMP  (cytosol)
   Genes: WP_014784637.1

11. 2C-methyl-D-erythritol 2,4 cyclodiphosphate dehydratase
   2-C-methyl-D-erythritol 2,4-cyclodiphosphate + NADH → 1-hydroxy-2-methyl-2-(E)-butenyl 4-diphosphate + H2O + NAD+  (cytosol)
   Genes: WP_014784982.1 or WP_014785163.1

12. 1-hydroxy-2-methyl-2-(E)-butenyl 4-diphosphate reductase (dmpp), EC 1.17.1.2
   H+ + 1-hydroxy-2-methyl-2-(E)-butenyl 4-diphosphate + NADH → Dimethylallyl diphosphate + H2O + NAD+  (cytosol)
   Genes: WP_014784256.1 or WP_014786152.1

13. Dimethylallyltranstransferase, EC 2.5.1.1
   Dimethylallyl diphosphate + Isopentenyl diphosphate → Geranyl diphosphate + Diphosphate  (cytosol)
   Genes: WP_014787013.1 or WP_014787709.1 or WP_041592493.1 or WP_081490567.1

14. Geranyltranstransferase, EC 2.5.1.10
   Geranyl diphosphate + Isopentenyl diphosphate → Farnesyl diphosphate + Diphosphate  (cytosol)
   Genes: WP_014785729.1 or WP_014787013.1 or WP_014787709.1 or WP_041592493.1 or WP_081490567.1

15. Octaprenyl pyrophosphate synthase, EC 2.5.1.90
   Farnesyl diphosphate + 5 Isopentenyl diphosphate → All-trans-Octaprenyl diphosphate + 5 Diphosphate  (cytosol)
   Genes: WP_041592493.1

16. 1,4-dihydroxy-2-naphthoate octaprenyltransferase, EC 2.5.1.74
   1,4-Dihydroxy-2-naphthoate + H+ + All-trans-Octaprenyl diphosphate → 2-Demethylmenaquinol 8 + CO2 + Diphosphate  (cytosol)
   Genes: WP_014785433.1 and WP_014786714.1

17. S-adenosylmethione:2-demthylmenaquinole methyltransferase (menaquinone 8), EC 2.1.1.163
   2-Demethylmenaquinol 8 + S-Adenosyl-L-methionine → S-Adenosyl-L-homocysteine + H+ + Menaquinol 8  (cytosol)
   Genes: WP_014784669.1

18. Undecaprenyl diphosphate synthase, EC 2.5.1, 2.5.1.31, 2.5.1.
   Farnesyl diphosphate + 8 Isopentenyl diphosphate → 8 Diphosphate + Undecaprenyl diphosphate  (cytosol)
   Genes: WP_014784821.1

19. 1-hydroxy-2-methyl-2-(E)-butenyl 4-diphosphate reductase (ipdp), EC 1.17.1.2
   H+ + 1-hydroxy-2-methyl-2-(E)-butenyl 4-diphosphate + NADH → H2O + Isopentenyl diphosphate + NAD+  (cytosol)
   Genes: WP_014784256.1 or WP_014786152.1

20. Thiazole phosphate synthesis
   ATP + L-Cysteine + 1-deoxy-D-xylulose 5-phosphate + L-Tyrosine → 4-Methyl-5-(2-phosphoethyl)-thiazole + L-Alanine + AMP + CO2 + H+ + H2O + Diphosphate + 4-Hydroxy-benzyl alcohol  (cytosol)
   Genes: WP_014784778.1 or WP_014785794.1 or WP_014787026.1

21. Thiamine-phosphate diphosphorylase, EC 2.5.1.3
   2-Methyl-4-amino-5-hydroxymethylpyrimidine diphosphate + 4-Methyl-5-(2-phosphoethyl)-thiazole + H+ → Diphosphate + Thiamin monophosphate  (cytosol)
   Genes: WP_014785613.1

22. Thiamine-phosphate kinase, EC 2.7.4.16
   ATP + Thiamin monophosphate → ADP + Thiamine diphosphate  (cytosol)
   Genes: WP_014784778.1

23. Alanine transaminase
   L-Alanine + Pyridoxal 5'-phosphate → Pyridoxamine 5'-phosphate + Pyruvate  (cytosol)
   Genes: WP_014784149.1

24. Pyridoxamine 5'-phosphate oxidase, EC 1.4.3.5
   H2O + O2 + Pyridoxamine 5'-phosphate → Hydrogen peroxide + Ammonium + Pyridoxal 5'-phosphate  (cytosol)
   Genes: WP_014786908.1

25. D-alanine transaminase
   D-Alanine + Pyridoxal 5'-phosphate → Pyridoxamine 5'-phosphate + Pyruvate  (cytosol)
   Genes: WP_014784149.1

26. Thiazole phosphate synthesis
   ATP + Dehydroglycine + 1-deoxy-D-xylulose 5-phosphate + H+ + IscS with bound sulfur + NADPH → 4-Methyl-5-(2-phosphoethyl)-thiazole + AMP + CO2 + 2 H2O + IscS sulfur acceptor protein + NADP+ + Diphosphate  (cytosol)
   Genes: (WP_014784227.1 and WP_014784770.1 and WP_014785794.1 and WP_014787029.1) or (WP_014784227.1 and WP_014785794.1 and WP_014786719.1 and WP_014787029.1)

27. ISC Cysteine desulfuration
   L-Cysteine + IscS sulfur acceptor protein → L-Alanine + IscS with bound sulfur  (cytosol)
   Genes: WP_014787029.1 or WP_014787622.1

28. ISC [2Fe-2S] regeneration
   [2Fe-1S] desulfurated iron-sulfur cluster + IscS with bound sulfur + IscU scaffold protein → 4 H+ + IscS sulfur acceptor protein + IscU with bound [2Fe-2S] cluster  (cytosol)
   Genes: WP_014787622.1 and WP_014787624.1

29. ISC [2Fe-2S] Synthesis II
   FADH2 + 2 Fe2+ + 2 IscS with bound sulfur + IscU with bound [2Fe-2S] cluster → FAD + 6 H+ + 2 IscS sulfur acceptor protein + IscU with two bound [2Fe-2S] clusters  (cytosol)

30. ISC [4Fe-4S] Reduction
   FADH2 + 2 H+ + IscU with two bound [2Fe-2S] clusters → FAD + IscU with bound [4Fe-4S] cluster  (cytosol)
   Genes: WP_014787624.1

31. ISC [4Fe-4S] Transfer
   4 H+ + IscU with bound [4Fe-4S] cluster → [4Fe-4S] iron-sulfur cluster + IscU scaffold protein  (cytosol)
   Genes: WP_014787064.1 and WP_014787624.1

32. Lipoate synthase
   [4Fe-4S] iron-sulfur cluster + 2 S-Adenosyl-L-methionine + H+ + NAD+ + Octanoate (protein bound) → [2Fe-2S] iron-sulfur cluster + 2 5'-Deoxyadenosine + 2 Fe2+ + Lipoate (protein bound) + 2 L-Methionine + NADH  (cytosol)
   Genes: WP_014784180.1

33. Biotin synthase
   [2Fe-2S] iron-sulfur cluster + S-Adenosyl-L-methionine + Dethiobiotin → [2Fe-1S] desulfurated iron-sulfur cluster + Biotin + 5'-Deoxyadenosine + H+ + L-Methionine  (cytosol)

34. Biotin synthase, EC 2.8.1.6
   Dethiobiotin + 2 Sulfur ⇌ Biotin + Hydrogen sulfide  (cytosol)

35. 5'-deoxyadenosine nuclosidase
   5'-Deoxyadenosine + H2O → 5'-deoxyribose + Adenine  (cytosol)

36. Ferrochelatase, EC 4.99.1.1
   Fe2+ + Protoporphyrin → 2 H+ + Protoheme  (cytosol)
   Genes: WP_014784283.1

37. Sirohydrochlorin ferrochelatase, EC 4.99.1.4
   Fe2+ + Sirohydrochlorin → 3 H+ + Siroheme  (cytosol)
   Genes: WP_014785526.1 or WP_014785527.1

38. ISC [2Fe-2S] Transfer
   4 H+ + IscU with bound [2Fe-2S] cluster → [2Fe-2S] iron-sulfur cluster + IscU scaffold protein  (cytosol)
   Genes: WP_014787064.1 and WP_014787624.1

39. MoaD sulfuration (nadh, assumed)
   IscS with bound sulfur + MoaD Protein with bound AMP + NADH → AMP + IscS sulfur acceptor protein + MoaD Protein with thiocarboxylate + NAD+  (cytosol)
   Genes: WP_014786709.1 and WP_014787622.1

40. Molybdopterin synthase
   Cyclic pyranopterin monophosphate + Cu2+ + 2 MoaD Protein with thiocarboxylate → 5 H+ + 2 MoaD Protein with carboxylate + Molybdopterin  (cytosol)
   Genes: WP_014786708.1 and WP_014786709.1

41. Molybdopterin synthase sulfurylase
   ATP + H+ + MoaD Protein with carboxylate → MoaD Protein with bound AMP + Diphosphate  (cytosol)

42. Molybdopterin adenylyltransferase, EC 2.7.7.75
   ATP + H+ + Molybdopterin → Adenylated molybdopterin + Diphosphate  (cytosol)
   Genes: WP_014787537.1

43. Bis-molybdenum cofactor synthase
   Molybdenum cofactor + Adenylated molybdopterin → AMP + Bis-molybdenum cofactor + Cu2+  (cytosol)
   Genes: WP_014784279.1

44. Bis-molybdopterin guanine dinucleotide synthase (single GDP)
   Bis-molybdenum cofactor + GTP + H+ → Bis-molybdopterin mono-guanine dinucleotide + Diphosphate  (cytosol)
   Genes: WP_014786038.1

45. Bis-molybdopterin guanine dinucleotide synthase
   Bis-molybdopterin mono-guanine dinucleotide + GTP + H+ → Bis-molybdopterin guanine dinucleotide + Diphosphate  (cytosol)
   Genes: WP_014786038.1

46. Molybdenum cofactor synthase
   2 H+ + Molybdate + Adenylated molybdopterin → AMP + Cu2+ + H2O + Molybdenum cofactor  (cytosol)
   Genes: WP_014784279.1

47. Glutamyl-tRNA synthetase, EC 6.1.1.24
   ATP + L-Glutamate + TRNA (Glu) → AMP + L-Glutamyl-tRNA(Glu) + Diphosphate  (cytosol)
   Genes: WP_014784371.1 or WP_014784632.1

48. Glutamyl-tRNA reductase, EC 1.2.1.70
   L-Glutamyl-tRNA(Glu) + H+ + NADPH → L-Glutamate 1-semialdehyde + NADP+ + TRNA (Glu)  (cytosol)
   Genes: WP_014786052.1

49. Glutamate-1-semialdehyde aminotransferase, EC 5.4.3.8
   L-Glutamate 1-semialdehyde ⇌ 5-Amino-4-oxopentanoate  (cytosol)
   Genes: WP_014784881.1

50. Porphobilinogen synthase, EC 4.2.1.24
   2 5-Amino-4-oxopentanoate → H+ + 2 H2O + Porphobilinogen  (cytosol)
   Genes: WP_014784077.1

51. Hydroxymethylbilane synthase, EC 4.3.1.8
   H2O + 4 Porphobilinogen → Hydroxymethylbilane + 4 Ammonium  (cytosol)
   Genes: WP_014786048.1

52. Uroporphyrinogen-III synthase, EC 4.2.1.75
   Hydroxymethylbilane → H2O + Uroporphyrinogen III  (cytosol)
   Genes: WP_014786177.1

53. Uroporphyrinogen methyltransferase, EC 2.1.1.107
   2 S-Adenosyl-L-methionine + Uroporphyrinogen III → 2 S-Adenosyl-L-homocysteine + Dihydrosirohydrochlorin + H+  (cytosol)
   Genes: WP_014785526.1 or WP_014785527.1 or WP_014786177.1

54. Sirohydrochlorin dehydrogenase (NAD), EC 1.3.1.76
   Dihydrosirohydrochlorin + NAD+ → H+ + NADH + Sirohydrochlorin  (cytosol)
   Genes: WP_014785526.1 or WP_014785527.1

55. Uroporphyrinogen decarboxylase (uroporphyrinogen III), EC 4.1.1.37
   4 H+ + Uroporphyrinogen III → 4 CO2 + Coproporphyrinogen III  (cytosol)
   Genes: WP_014784284.1

56. O-Phospho-4-hydroxy-L-threonine:2-oxoglutarate aminotransferase, EC 2.6.1.52
   L-Glutamate + 2-Oxo-3-hydroxy-4-phosphobutanoate ⇌ 2-Oxoglutarate + O-Phospho-4-hydroxy-L-threonine  (cytosol)

57. S-adenosylmethione:2-demethylmenaquinone methyltransferase
   2-Demethylmenaquinone 8 + S-Adenosyl-L-methionine → S-Adenosyl-L-homocysteine + H+ + Menaquinone 8  (cytosol)
   Genes: WP_014784669.1

58. 4-amino-2-methyl-5-phosphomethylpyrimidine synthetase
   5-amino-1-(5-phospho-D-ribosyl)imidazole + H2O + NAD+ → 4-Amino-2-methyl-5-phosphomethylpyrimidine + 2 Formate + 3 H+ + NADH  (cytosol)
   Genes: WP_014785418.1

59. Phosphomethylpyrimidine kinase, EC 2.7.4.7
   4-Amino-2-methyl-5-phosphomethylpyrimidine + ATP → 2-Methyl-4-amino-5-hydroxymethylpyrimidine diphosphate + ADP  (cytosol)
   Genes: WP_014785796.1

60. 2-Methyl-4-amino-5-hydroxymethylpyrimidine diphosphatase
   2-Methyl-4-amino-5-hydroxymethylpyrimidine diphosphate + H2O → 4-Amino-2-methyl-5-phosphomethylpyrimidine + H+ + Phosphate  (cytosol)
   Genes: WP_014786758.1

61. L-aspartate oxidase, EC 1.5.99
   L-Aspartate + Fumarate → H+ + Iminoaspartate + Succinate  (cytosol)

62. Quinolinate synthase, EC 2.5.1.72
   Dihydroxyacetone phosphate + Iminoaspartate → 2 H2O + Phosphate + Quinolinate  (cytosol)
   Genes: WP_014785395.1

63. Nicotinate-nucleotide diphosphorylase (carboxylating), EC 2.4.2.19
   2 H+ + 5-Phospho-alpha-D-ribose 1-diphosphate + Quinolinate → CO2 + Nicotinate D-ribonucleotide + Diphosphate  (cytosol)
   Genes: WP_014784906.1 or WP_081490711.1

64. Cyclic pyranopterin monophosphate synthase, EC 4.1.99.18
   GTP + H2O → Cyclic pyranopterin monophosphate + Diphosphate  (cytosol)
   Genes: (WP_014784388.1 and WP_081490570.1) or (WP_014786835.1 and WP_081490570.1)

65. 3,4-Dihydroxy-2-butanone-4-phosphate synthase, EC 4.1.99.12
   D-Ribulose 5-phosphate → 3,4-dihydroxy-2-butanone 4-phosphate + Formate + H+  (cytosol)
   Genes: WP_014785387.1 or WP_014785810.1

66. Riboflavin synthase, EC 2.5.1.78
   4-(1-D-Ribitylamino)-5-aminouracil + 3,4-dihydroxy-2-butanone 4-phosphate → 6,7-Dimethyl-8-(1-D-ribityl)lumazine + 2 H2O + Phosphate  (cytosol)
   Genes: WP_014787223.1

67. Riboflavin synthase, EC 2.5.1.9
   2 6,7-Dimethyl-8-(1-D-ribityl)lumazine → 4-(1-D-Ribitylamino)-5-aminouracil + Riboflavin  (cytosol)
   Genes: WP_014786804.1 or WP_014787223.1

68. Flavin reductase, EC 1.5.1.41
   H+ + NADPH + Riboflavin → NADP+ + Reduced riboflavin  (cytosol)
   Genes: WP_014785431.1

69. Riboflavin kinase, EC 2.7.1.26
   ATP + Riboflavin → ADP + FMN + H+  (cytosol)
   Genes: WP_014787252.1

70. FMN adenylyltransferase, EC 2.7.7.2
   ATP + FMN + H+ → FAD + Diphosphate  (cytosol)
   Genes: WP_014787252.1

71. FMN reductase, EC 1.5.1.42
   FMN + H+ + NADH → Reduced FMN + NAD+  (cytosol)
   Genes: WP_014784742.1

72. 1-Deoxy-D-xylulose kinase, EC 2.7.1
   ATP + 1-deoxy-D-xylulose → ADP + 1-deoxy-D-xylulose 5-phosphate + H+  (cytosol)
   Genes: WP_014786297.1

73. Erythrose 4-phosphate dehydrogenase, EC 1.2.1.72
   D-Erythrose 4-phosphate + H2O + NAD+ ⇌ 4-Phospho-D-erythronate + 2 H+ + NADH  (cytosol)
   Genes: WP_014785285.1

74. Erythronate 4-phosphate (4per) dehydrogenase, EC 1.1.1.290
   4-Phospho-D-erythronate + NAD+ ⇌ H+ + NADH + 2-Oxo-3-hydroxy-4-phosphobutanoate  (cytosol)
   Genes: WP_014787411.1

75. GDP diphosphokinase, EC 2.7.6.5
   ATP + GDP → AMP + H+ + Guanosine 3',5'-bis(diphosphate)  (cytosol)
   Genes: WP_014784357.1

76. Guanosine-3',5'-bis(diphosphate) 3'-diphosphatase, EC 3.1.7.2
   H2O + Guanosine 3',5'-bis(diphosphate) → GDP + Diphosphate  (cytosol)
   Genes: WP_014785475.1

77. Glutathione oxidoreductase, EC 1.8.1.7
   Oxidized glutathione + H+ + NADPH ⇌ 2 Reduced glutathione + NADP+  (cytosol)
   Genes: WP_014784146.1

78. Glutathione hydralase (periplasmic), EC 3.4.19, 3.4.19.13
   Reduced glutathione + H2O → Cys-Gly + L-Glutamate  (periplasm)
   Genes: WP_014787419.1

79. GTP cyclohydrolase I, EC 3.5.4.16
   GTP + H2O → 2-Amino-4-hydroxy-6-(erythro-1,2,3-trihydroxypropyl)dihydropteridine triphosphate + Formate + H+  (cytosol)
   Genes: WP_014784977.1 or WP_014786103.1

80. Dihydroneopterin triphosphate pyrophosphatase, EC 3.6.1.67
   2-Amino-4-hydroxy-6-(erythro-1,2,3-trihydroxypropyl)dihydropteridine triphosphate + H2O → Dihydroneopterin monophosphate + H+ + Diphosphate  (cytosol)
   Genes: WP_014785815.1 or WP_014786278.1

81. Dihydroneopterin monophosphate dephosphorylase, EC 3.6.1.-
   Dihydroneopterin monophosphate + H2O → Dihydroneopterin + Phosphate  (cytosol)
   Genes: WP_014785815.1

82. Dihydroneopterin aldolase reversible, EC 4.1.2.25
   Dihydroneopterin ⇌ 6-hydroxymethyl dihydropterin + Glycolaldehyde  (cytosol)

83. 6-hydroxymethyl-dihydropterin pyrophosphokinase, EC 2.7.6.3
   6-hydroxymethyl dihydropterin + ATP → 6-hydroxymethyl-dihydropterin pyrophosphate + AMP + H+  (cytosol)
   Genes: WP_014783959.1

84. GTP cyclohydrolase II (25drapp), EC 3.5.4.25
   GTP + 3 H2O → 2,5-Diamino-6-(ribosylamino)-4-(3H)-pyrimidinone 5'-phosphate + Formate + 2 H+ + Diphosphate  (cytosol)
   Genes: WP_014785387.1 or WP_014785810.1

85. Diaminohydroxyphosphoribosylaminopryrimidine deaminase (25drapp), EC 3.5.4.26
   2,5-Diamino-6-(ribosylamino)-4-(3H)-pyrimidinone 5'-phosphate + H+ + H2O → 5-Amino-6-(5'-phosphoribosylamino)uracil + Ammonium  (cytosol)
   Genes: WP_014786803.1

86. 5-amino-6-(5-phosphoribosylamino)uracil reductase, EC 1.1.1.193
   5-Amino-6-(5'-phosphoribosylamino)uracil + H+ + NADPH → 5-Amino-6-(5'-phosphoribitylamino)uracil + NADP+  (cytosol)
   Genes: WP_014786803.1

87. Pyrimidine phosphatase, EC 3.1.3.-
   5-Amino-6-(5'-phosphoribitylamino)uracil + H2O → 4-(1-D-Ribitylamino)-5-aminouracil + Phosphate  (cytosol)

88. GTP diphosphokinase, EC 2.7.6.5
   ATP + GTP → AMP + Guanosine 3'-diphosphate 5'-triphosphate + H+  (cytosol)
   Genes: WP_014784357.1

89. Guanosine 3'-diphosphate 5'-triphosphate 3'-diphosphatase, EC 3.1.7.2
   Guanosine 3'-diphosphate 5'-triphosphate + H2O → GTP + Diphosphate  (cytosol)
   Genes: WP_014785475.1

90. Hydroxymethylpyrimidine kinase (ATP), EC 2.7.1.49
   4-Amino-5-hydroxymethyl-2-methylpyrimidine + ATP → 4-Amino-2-methyl-5-phosphomethylpyrimidine + ADP + H+  (cytosol)
   Genes: WP_014785796.1

91. Lipoyl(octanoyl) transferase
   H+ + Octanoyl-ACP (n-C8:0ACP) → Acyl carrier protein + Octanoate (protein bound)  (cytosol)
   Genes: WP_014784072.1

92. 3-methyl-2-oxobutanoate hydroxymethyltransferase, EC 2.1.2.11
   3-Methyl-2-oxobutanoate + H2O + 5,10-Methylenetetrahydrofolate → 2-Dehydropantoate + 5,6,7,8-Tetrahydrofolate  (cytosol)
   Genes: WP_014786377.1

93. 2-dehydropantoate 2-reductase, EC 1.1.1.169
   2-Dehydropantoate + H+ + NADPH → NADP+ + (R)-Pantoate  (cytosol)
   Genes: WP_014784815.1 or WP_014786959.1

94. Pantothenate synthase, EC 6.3.2.1
   Beta-Alanine + ATP + (R)-Pantoate → AMP + H+ + (R)-Pantothenate + Diphosphate  (cytosol)
   Genes: WP_014786376.1

95. Pantothenate kinase, EC 2.7.1.33
   ATP + (R)-Pantothenate → D-4'-Phosphopantothenate + ADP + H+  (cytosol)
   Genes: WP_014784904.1 or WP_014787298.1

96. Phosphopantothenate-cysteine ligase, EC 6.3.2.5
   D-4'-Phosphopantothenate + CTP + L-Cysteine → N-((R)-4-Phosphopantothenoyl)-L-cysteine + CMP + H+ + Diphosphate  (cytosol)
   Genes: WP_014786375.1

97. Phosphopantothenoylcysteine decarboxylase, EC 4.1.1.36
   N-((R)-4-Phosphopantothenoyl)-L-cysteine + H+ → CO2 + Pantetheine 4'-phosphate  (cytosol)
   Genes: WP_014786375.1

98. Pantetheine-phosphate adenylyltransferase, EC 2.7.7.3
   ATP + H+ + Pantetheine 4'-phosphate → Dephospho-CoA + Diphosphate  (cytosol)
   Genes: WP_014787262.1

99. Dephospho-CoA kinase, EC 2.7.1.24
   ATP + Dephospho-CoA → ADP + CoA + H+  (cytosol)
   Genes: WP_014784876.1

100. NAD diphosphatase, EC 3.6.1.9
   H2O + NAD+ → AMP + 2 H+ + NMN  (cytosol)
   Genes: WP_014787413.1

101. Nicotinamide-nucleotide adenylyltransferase, EC 2.7.7.18
   ATP + H+ + NMN → NAD+ + Diphosphate  (cytosol)
   Genes: WP_014784098.1

102. NAD kinase, EC 2.7.1.23
   ATP + NAD+ → ADP + H+ + NADP+  (cytosol)
   Genes: WP_014785496.1

103. Nmn hydrolysis, EC 3.1.3.5
   H2O + NMN → Phosphate + N Ribosylnicotinamide C11H15N2O5  (extracellular space)
   Genes: WP_014786104.1

104. Nicotinamidase, EC 3.5.1.19
   H2O + Nicotinamide → Nicotinate + Ammonium  (cytosol)
   Genes: WP_014784823.1

105. Nicotinic acid mononucleotide pyrophosphorylase, EC 6.3.4.21
   ATP + H2O + Nicotinate + 5-Phospho-alpha-D-ribose 1-diphosphate → ADP + Nicotinate D-ribonucleotide + Phosphate + Diphosphate  (cytosol)
   Genes: WP_014787302.1

106. Protoporphyrinogen oxidase (aerobic), EC 1.3.3.4
   1.5 O2 + Protoporphyrinogen IX → 3 H2O + Protoporphyrin  (cytosol)
   Genes: WP_014784282.1 or WP_014784721.1 or WP_014787593.1

107. Ribosylnicotinamide kinase, EC 2.7.1.22
   ATP + N Ribosylnicotinamide C11H15N2O5 → ADP + H+ + NMN  (cytosol)
   Genes: WP_014786664.1

108. Tyrosine lyase, EC 4.1.99.19
   S-Adenosyl-L-methionine + NADPH + L-Tyrosine → P-Cresol + 5'-Deoxyadenosine + Dehydroglycine + H+ + L-Methionine + NADP+  (cytosol)
   Genes: WP_041592509.1

Genes: WP_014786758.1, WP_014784047.1, WP_014786163.1, WP_014784149.1, WP_014784669.1, WP_014785418.1, WP_014786803.1, WP_014784279.1, WP_014786038.1, WP_014784445.1, WP_014784388.1, WP_081490570.1, WP_014786835.1, WP_014785387.1, WP_014785810.1, WP_014784485.1, WP_014787829.1, WP_014785433.1, WP_014786714.1, WP_014787013.1, WP_014787709.1, WP_041592493.1, WP_081490567.1, WP_014784256.1, WP_014786152.1, WP_014785815.1, WP_014786278.1, WP_014784876.1, WP_014784815.1, WP_014786959.1, WP_014784817.1, WP_014786936.1, WP_014786297.1, WP_014785285.1, WP_014784283.1, WP_014785431.1, WP_014787252.1, WP_014784742.1, WP_014784881.1, WP_014784357.1, WP_014785475.1, WP_014786052.1, WP_014784371.1, WP_014784632.1, WP_014785729.1, WP_014784146.1, WP_014787419.1, WP_014784977.1, WP_014786103.1, WP_014786048.1, WP_014785796.1, WP_014783959.1, WP_014787622.1, WP_014787624.1, WP_014787064.1, WP_014787029.1, WP_014784072.1, WP_014784180.1, WP_014784982.1, WP_014785163.1, WP_014784637.1, WP_014784638.1, WP_014786709.1, WP_014786377.1, WP_014787537.1, WP_014786708.1, WP_014787413.1, WP_014785496.1, WP_014787302.1, WP_014784098.1, WP_014786104.1, WP_014784823.1, WP_014784906.1, WP_081490711.1, WP_014786376.1, WP_014787411.1, WP_014784904.1, WP_014787298.1, WP_014784077.1, WP_014786375.1, WP_014784282.1, WP_014784721.1, WP_014787593.1, WP_014787262.1, WP_014786908.1, WP_014785395.1, WP_014787223.1, WP_014786804.1, WP_014786664.1, WP_014785526.1, WP_014785527.1, WP_014784778.1, WP_014785794.1, WP_014787026.1, WP_014784227.1, WP_014784770.1, WP_014786719.1, WP_014785613.1, WP_041592509.1, WP_014784821.1, WP_014786177.1, WP_014784284.1

Subsystem: Cofactor and Prosthetic Group Biosynthesis